Transport in an organism or community that the file does not name
Subsystem of iJL208 with inactive CHTNDAe (jclachance/iJL208), a genome-scale metabolic model of an organism or community that the file does not name. It holds 64 reactions and 42 genes.

1. Acetate transporter
   Acetate [cytosol] <-> Acetate [extracellular space]

2. Adenine transport in via proton symport
   Adenine [cytosol] + H+ [extracellular space] <-> Adenine [extracellular space] + H+ [cytosol]
   Genes: nox or Mfl413 or Mfl658

3. L-arginine transport in via proton symport
   L-Arginine [extracellular space] + H+ [extracellular space] -> L-Arginine [cytosol] + H+ [cytosol]
   Genes: Mfl605 or (Mfl183 and Mfl184)

4. L-ascorbate transport via PEP:Pyr PTS
   L-Ascorbate [extracellular space] + Phosphoenolpyruvate [cytosol] -> L-ascorbate-6-phosphate [cytosol] + Pyruvate [cytosol]
   Genes: ulaA and Mfl565

5. L-asparagine transport in via proton symport
   L-Asparagine [extracellular space] + H+ [extracellular space] -> L-Asparagine [cytosol] + H+ [cytosol]
   Genes: Mfl605 or (Mfl183 and Mfl184)

6. Choline transport diffusion
   Choline [cytosol] <-> Choline [extracellular space]

7. CO2 transporter via diffusion
   CO2 [extracellular space] <-> CO2 [cytosol]

8. CoA transporter
   CoA [extracellular space] <-> CoA [cytosol]

9. Dipeptide transport via ABC system (ala-asp)
   L-alanyl-L-aspartate [extracellular space] + ATP [cytosol] + H2O [cytosol] -> ADP [cytosol] + L-alanyl-L-aspartate [cytosol] + H+ [cytosol] + Phosphate [cytosol]
   Genes: Mfl094 and Mfl095 and Mfl096 and dppF and Mfl098

10. Dipeptide transport via ABC system (gly-glu)
   ATP [cytosol] + glycyl-L-glutamic acid [extracellular space] + H2O [cytosol] -> ADP [cytosol] + glycyl-L-glutamic acid [cytosol] + H+ [cytosol] + Phosphate [cytosol]
   Genes: Mfl094 and Mfl095 and Mfl096 and dppF and Mfl098

11. Dipeptide transport via ABC system (gly-met)
   ATP [cytosol] + N-Glycyl-L-methionine [extracellular space] + H2O [cytosol] -> ADP [cytosol] + N-Glycyl-L-methionine [cytosol] + H+ [cytosol] + Phosphate [cytosol]
   Genes: Mfl094 and Mfl095 and Mfl096 and dppF and Mfl098

12. Dipeptide transport via ABC system (met-ala)
   ATP [cytosol] + H2O [cytosol] + met-L-ala-L [extracellular space] -> ADP [cytosol] + H+ [cytosol] + met-L-ala-L [cytosol] + Phosphate [cytosol]
   Genes: Mfl094 and Mfl095 and Mfl096 and dppF and Mfl098

13. Dipeptide transport via ABC system (gly-asp)
   ATP [cytosol] + N-glycyl-L-aspartic acid [extracellular space] + H2O [cytosol] -> ADP [cytosol] + N-glycyl-L-aspartic acid [cytosol] + H+ [cytosol] + Phosphate [cytosol]
   Genes: Mfl094 and Mfl095 and Mfl096 and dppF and Mfl098

14. Dipeptide transport via ABC system (gly-pro-L)
   ATP [cytosol] + L-Proline, 1-glycyl- [extracellular space] + H2O [cytosol] -> ADP [cytosol] + L-Proline, 1-glycyl- [cytosol] + H+ [cytosol] + Phosphate [cytosol]
   Genes: Mfl094 and Mfl095 and Mfl096 and dppF and Mfl098

15. Dipeptide transport via ABC system (cgly)
   ATP [cytosol] + Cys-Gly [extracellular space] + H2O [cytosol] -> ADP [cytosol] + Cys-Gly [cytosol] + H+ [cytosol] + Phosphate [cytosol]
   Genes: Mfl094 and Mfl095 and Mfl096 and dppF and Mfl098

16. Dipeptide transport via ABC system (ala-gln)
   ala-L-gln-L [extracellular space] + ATP [cytosol] + H2O [cytosol] -> ADP [cytosol] + ala-L-gln-L [cytosol] + H+ [cytosol] + Phosphate [cytosol]
   Genes: Mfl094 and Mfl095 and Mfl096 and dppF and Mfl098

17. Dipeptide transport via ABC system (ala-glu)
   ala-L-glu-L [extracellular space] + ATP [cytosol] + H2O [cytosol] -> ADP [cytosol] + ala-L-glu-L [cytosol] + H+ [cytosol] + Phosphate [cytosol]
   Genes: Mfl094 and Mfl095 and Mfl096 and dppF and Mfl098

18. Dipeptide transport via ABC system (ala-gly)
   L-alanylglycine [extracellular space] + ATP [cytosol] + H2O [cytosol] -> L-alanylglycine [cytosol] + ADP [cytosol] + H+ [cytosol] + Phosphate [cytosol]
   Genes: Mfl094 and Mfl095 and Mfl096 and dppF and Mfl098

19. Dipeptide transport via ABC system (ala-his)
   Alanylhistidine [extracellular space] + ATP [cytosol] + H2O [cytosol] -> ADP [cytosol] + Alanylhistidine [cytosol] + H+ [cytosol] + Phosphate [cytosol]
   Genes: Mfl094 and Mfl095 and Mfl096 and dppF and Mfl098

20. Dipeptide transport via ABC system (ala-leu)
   N-L-Alanyl-L-leucine [extracellular space] + ATP [cytosol] + H2O [cytosol] -> ADP [cytosol] + N-L-Alanyl-L-leucine [cytosol] + H+ [cytosol] + Phosphate [cytosol]
   Genes: Mfl094 and Mfl095 and Mfl096 and dppF and Mfl098

21. Dipeptide transport via ABC system (ala-thr)
   N-L-alanyl-L-threonine [extracellular space] + ATP [cytosol] + H2O [cytosol] -> ADP [cytosol] + N-L-alanyl-L-threonine [cytosol] + H+ [cytosol] + Phosphate [cytosol]
   Genes: Mfl094 and Mfl095 and Mfl096 and dppF and Mfl098

22. Dipeptide transport via ABC system (gly-asn)
   ATP [cytosol] + glycyl-L-asparagine [extracellular space] + H2O [cytosol] -> ADP [cytosol] + glycyl-L-asparagine [cytosol] + H+ [cytosol] + Phosphate [cytosol]
   Genes: Mfl094 and Mfl095 and Mfl096 and dppF and Mfl098

23. Dipeptide transport via ABC system (gly-gln)
   ATP [cytosol] + L-Glycylglutamine [extracellular space] + H2O [cytosol] -> ADP [cytosol] + L-Glycylglutamine [cytosol] + H+ [cytosol] + Phosphate [cytosol]
   Genes: Mfl094 and Mfl095 and Mfl096 and dppF and Mfl098

24. folate transport via proton simport
   Folate [extracellular space] + H+ [extracellular space] <-> Folate [cytosol] + H+ [cytosol]
   Genes: Mfl061 and Mfl086

25. Fructose transport via PEP:Pyr PTS (f6p generating)
   D-Fructose [extracellular space] + Phosphoenolpyruvate [cytosol] -> D-Fructose 6-phosphate [cytosol] + Pyruvate [cytosol]
   Genes: fruA

26. D-glucosamine transport via PEP:Pyr PTS
   D-Glucosamine [extracellular space] + Phosphoenolpyruvate [cytosol] -> D-Glucosamine 6-phosphate [cytosol] + Pyruvate [cytosol]
   Genes: Mfl519 and Mfl565

27. D-glucose transport via PEP:Pyr PTS
   D-Glucose [extracellular space] + Phosphoenolpyruvate [cytosol] -> D-Glucose 6-phosphate [cytosol] + Pyruvate [cytosol]
   Genes: (Mfl187 and Mfl565) or (ptsG_1 and Mfl565)

28. Na+/glutamate symport
   L-Glutamate [extracellular space] + Sodium [extracellular space] -> L-Glutamate [cytosol] + Sodium [cytosol]
   Genes: Mfl652

29. sn-Glycerol 3-phosphate transport via ABC system, EC 3.6.3.20
   ATP [cytosol] + Glycerol 3-phosphate [extracellular space] + H2O [cytosol] -> ADP [cytosol] + Glycerol 3-phosphate [cytosol] + H+ [cytosol] + Phosphate [cytosol]
   Genes: ugpE and Mfl023 and ugpC and ugpA

30. Guanine transport via proton symport
   Guanine [cytosol] + H+ [extracellular space] <-> Guanine [extracellular space] + H+ [cytosol]
   Genes: nox or Mfl413 or Mfl658

31. H2O transport via diffusion
   H2O [extracellular space] <-> H2O [cytosol]

32. L-histidine transport in via proton symport
   H+ [extracellular space] + L-Histidine [extracellular space] -> H+ [cytosol] + L-Histidine [cytosol]
   Genes: Mfl605 or (Mfl183 and Mfl184)

33. L-isoleucine transport in via proton symport
   H+ [extracellular space] + L-Isoleucine [extracellular space] -> H+ [cytosol] + L-Isoleucine [cytosol]
   Genes: Mfl605 or (Mfl183 and Mfl184)

34. Myo-inositol transport
   H+ [extracellular space] + Myo-Inositol [extracellular space] <-> H+ [cytosol] + Myo-Inositol [cytosol]

35. L-lysine transport out via proton antiport
   H+ [extracellular space] + L-Lysine [cytosol] <-> H+ [cytosol] + L-Lysine [extracellular space]

36. L-lactate export via diffusion
   L-Lactate [cytosol] <-> L-Lactate [extracellular space]

37. Malate exchange, diffusion
   L-Malate [extracellular space] <-> L-Malate [cytosol]
   Genes: Mfl378

38. D-mannose transport via PEP:Pyr PTS
   D-mannose [extracellular space] + Phosphoenolpyruvate [cytosol] -> D-Mannose 6-phosphate [cytosol] + Pyruvate [cytosol]
   Genes: ptsG_1 and Mfl565

39. L-methionine transport via ABC system
   ATP [cytosol] + H2O [cytosol] + L-Methionine [extracellular space] <-> ADP [cytosol] + H+ [cytosol] + L-Methionine [cytosol] + Phosphate [cytosol]

40. Nicotinamide transport in via proton symport
   H+ [extracellular space] + Nicotinamide [extracellular space] <-> H+ [cytosol] + Nicotinamide [cytosol]
   Genes: nox or Mfl413 or Mfl658

41. O2 transport by diffusion
   Oxygen [extracellular space] <-> O2 [cytosol]

42. Octadecanoate (n-C18:0) transport
   Octadecanoate (n-C18:0) [cytosol] <-> Octadecanoate (n-C18:0) [extracellular space]
   Genes: degV and degV

43. L-phenylalanine transport in/out via proton symport
   H+ [extracellular space] + L-Phenylalanine [extracellular space] <-> H+ [cytosol] + L-Phenylalanine [cytosol]

44. Phosphonate Transport abc
   ATP [cytosol] + H2O [cytosol] + Phosphonate [extracellular space] -> ADP [cytosol] + H+ [cytosol] + Phosphate [cytosol] + Phosphonate [cytosol]
   Genes: P29 and Mfl571 Closed in the default model.

45. L-proline transport in via proton symport
   H+ [extracellular space] + L-Proline [extracellular space] -> H+ [cytosol] + L-Proline [cytosol]
   Genes: Mfl605 or (Mfl183 and Mfl184)

46. putrescine/ornithine antiporter
   Ornithine [cytosol] + Putrescine [extracellular space] <-> Ornithine [extracellular space] + Putrescine [cytosol]
   Genes: Mfl664

47. putrescine transport via ABC system, EC 3.6.3.31
   ATP [cytosol] + H2O [cytosol] + Putrescine [extracellular space] -> ADP [cytosol] + H+ [cytosol] + Phosphate [cytosol] + Putrescine [cytosol]
   Genes: Mfl509 and potB and Mfl511

48. riboflavin transport in via proton symport
   H+ [extracellular space] + Riboflavin [extracellular space] -> H+ [cytosol] + Riboflavin [cytosol]
   Genes: Mfl576

49. D-ribose transport via ABC system, EC 3.6.3.17
   ATP [cytosol] + H2O [cytosol] + D-Ribose [extracellular space] -> ADP [cytosol] + H+ [cytosol] + Phosphate [cytosol] + D-Ribose [cytosol]
   Genes: (rbsC and Mfl667) and Mfl669 and Mfl668

50. L-serine transport in via proton symport
   H+ [extracellular space] + L-Serine [extracellular space] -> H+ [cytosol] + L-Serine [cytosol]
   Genes: Mfl605 or (Mfl183 and Mfl184)

51. spermidine transport via ABC system, EC 3.6.3.31
   ATP [cytosol] + H2O [cytosol] + Spermidine [extracellular space] -> ADP [cytosol] + H+ [cytosol] + Phosphate [cytosol] + Spermidine [cytosol]
   Genes: Mfl509 and potB and Mfl511

52. sucrose transport via PEP:Pyr PTS
   Phosphoenolpyruvate [cytosol] + Sucrose [extracellular space] -> Pyruvate [cytosol] + Sucrose 6-phosphate [cytosol]
   Genes: (Mfl516 and Mfl527) or (Mfl519 and Mfl565)

53. Thiamine transport via ABC system
   ATP [cytosol] + H2O [cytosol] + Thiamin [extracellular space] -> ADP [cytosol] + H+ [cytosol] + Phosphate [cytosol] + Thiamin [cytosol]

54. Thymidine transport via diffusion
   Thymidine [cytosol] <-> Thymidine [extracellular space]

55. trehalose transport via PEP:Pyr PTS, EC 2.7.1.69
   Phosphoenolpyruvate [cytosol] + Trehalose [extracellular space] -> Pyruvate [cytosol] + alpha,alpha'-Trehalose 6-phosphate [cytosol]
   Genes: Mfl500 and Mfl431 and Mfl426 and Mfl519 and Mfl565

56. L-tryptophan transport in via proton symport
   H+ [extracellular space] + L-Tryptophan [extracellular space] -> H+ [cytosol] + L-Tryptophan [cytosol]
   Genes: Mfl605 or (Mfl183 and Mfl184)

57. tyrosine peroxisomal transport via proton symport
   H+ [cytosol] + L-Tyrosine [cytosol] <-> H+ [extracellular space] + L-Tyrosine [extracellular space]
   Genes: Mfl605 or (Mfl183 and Mfl184)

58. Uracil transport in via proton symport
   H+ [extracellular space] + Uracil [extracellular space] <-> H+ [cytosol] + Uracil [cytosol]
   Genes: nox or Mfl413 or Mfl658

59. L-valine transport in via proton symport
   H+ [extracellular space] + L-Valine [extracellular space] -> H+ [cytosol] + L-Valine [cytosol]
   Genes: Mfl605 or (Mfl183 and Mfl184)

60. xanthine reversible transport
   Xanthine [extracellular space] <-> Xanthine [cytosol]
   Genes: Mfl413 or Mfl658

61. Acetaldehyde transport
   Acetaldehyde [extracellular space] <-> Acetaldehyde [cytosol]

62. Guanosine transport
   Guanosine [extracellular space] <-> Guanosine [cytosol]

63. Lipoate transport
   Lipoate [extracellular space] <-> Lipoate [cytosol]

64. 1-pyrroline-5-carboxylate transport
   1-Pyrroline-5-carboxylate [cytosol] <-> 1-pyrroline-5-carboxylate [extracellular space]